Pyruvate metabolism in Lactobacillus gasseri SV 16A US
Subsystem of AGORA2 Lactobacillus gasseri SV 16A US, a genome-scale metabolic model of Lactobacillus gasseri SV 16A US, version 2.01. It holds 13 reactions and 22 genes.
Reactions are grouped by the subsystem they have in other AGORA2 strains.

1. L-Citramalyl-CoA hydro-lyase
   (3S)-citramalyl-CoA(5-) ⇌ H2O + itaconyl-CoA(5-)  (cytoplasm)
   Genes: WP_003647339.1

2. acetate kinase, EC 2.7.2.1
   Acetate + ATP ⇌ Acetyl phosphate + ADP  (cytoplasm)
   Genes: WP_003654203.1 or HMPREF5175_RS03815 or WP_003655087.1 or HMPREF5175_RS05525
   MetaNetX MNXR390

3. phosphotransacetylase, EC 2.3.1.8
   Acetyl-CoA + phosphate ⇌ Acetyl phosphate + CoA  (cytoplasm)
   Genes: WP_003651464.1 or HMPREF5175_RS03965
   MetaNetX MNXR4502

4. acetoin dehydrogenase, EC 1.1.1.5
   (R)-Acetoin + NAD+ → Diacetyl + H+ + NADH  (cytoplasm)
   Genes: HMPREF5175_RS09845
   MetaNetX MNXR15024

5. (R)-Acetoin racemase
   (R)-Acetoin ⇌ (S)-Acetoin  (cytoplasm)
   Genes: HMPREF5175_RS01035 or WP_003653389.1

6. D-Lactate dehydrogenase irreversible, EC 1.1.2.4, 1.1.2.5
   2 Ferricytochrome c + D-lactate → 2 Ferrocytochrome C + 2 H+ + Pyruvate  (cytoplasm)
   Genes: HMPREF5175_RS07585
   MetaNetX MNXR68632

7. D-Lactate Dehydrogenase, EC 1.1.1.28
   D-lactate + NAD+ ⇌ H+ + NADH + Pyruvate  (cytoplasm)
   Genes: HMPREF5175_RS07585 or HMPREF5175_RS07585
   Rhea 16372; KEGG R00704; MetaNetX MNXR101037

8. pyruvate oxidase, EC 1.2.3.3
   H+ + O2 + phosphate + Pyruvate → Acetyl phosphate + CO2 + Hydrogen peroxide  (cytoplasm)
   Genes: WP_003651252.1 or HMPREF5175_RS07825
   MetaNetX MNXR4372

9. D-lactate dehydrogenase, EC 1.1.2.4
   D-lactate + Ubiquinone-8 → Pyruvate + Ubiquinol-8  (cytoplasm)
   Genes: HMPREF5175_RS07585
   MetaNetX MNXR69308

10. L-Lactate dehydrogenase, irreversible
   2 Ferricytochrome c + L-lactate → 2 Ferrocytochrome C + 2 H+ + Pyruvate  (cytoplasm)
   Genes: WP_003649482.1 or HMPREF5175_RS07995 or HMPREF5175_RS06430 or WP_035424715.1 or HMPREF5175_RS05265 or HMPREF5175_RS01445 or WP_003653787.1

11. L-Lactate dehydrogenase (ubiquinone), EC 1.1.2.3
   L-lactate + Ubiquinone-8 → Pyruvate + Ubiquinol-8  (cytoplasm)
   Genes: HMPREF5175_RS07995 or WP_003649482.1 or WP_003653787.1 or WP_035424715.1 or HMPREF5175_RS01445 or HMPREF5175_RS05265 or HMPREF5175_RS06430
   MetaNetX MNXR55668

12. L-Lactate dehydrogenase (menaquinone), EC 1.1.2.3
   L-lactate + Menaquinone 8 → Menaquinol 8 + Pyruvate  (cytoplasm)
   Genes: HMPREF5175_RS07995 or WP_003649482.1 or HMPREF5175_RS05265 or WP_035424715.1 or HMPREF5175_RS01445 or HMPREF5175_RS06430 or WP_003653787.1
   MetaNetX MNXR69304

13. phosphoenolpyruvate carboxylase, reversible, EC 4.1.1.31
   H+ + Oxaloacetate + phosphate ⇌ CO2 + H2O + Phosphoenolpyruvate  (cytoplasm)
   Genes: WP_003647219.1 or HMPREF5175_RS02635
   MetaNetX MNXR4381